A KEGG organism pathway
Organism: Peribacillus frigoritolerans (Prokaryotes > Bacteria > Bacilli > Peribacillus) (part 9 of 9)
Derived from the reference map by orthology, which does not show that the pathway is active here.

## Further reactions
- Deoxycytidine <=> dCMP. dCMP + H2O <=> Deoxycytidine + Orthophosphate (R01664, EC 3.1.3.5). Catalysed by 5'-nucleotidase: L8956_22800; 2',3'-cyclic-nucleotide 2'-phosphodiesterase / 3'-nucleotidase / 5'-nucleotidase: L8956_24105.
- Deoxycytidine <=> dCMP. ATP + Deoxycytidine <=> ADP + dCMP (R01666, EC 2.7.1.74). Catalysed by deoxyadenosine/deoxycytidine kinase: L8956_00090.
- Butanoic acid <=> Butanoyl-CoA. Butanoyl-CoA + Acetate <=> Butanoic acid + Acetyl-CoA (R01179, EC 2.8.3.8). Catalysed by acetate CoA/acetoacetate CoA-transferase alpha subunit: L8956_14825, L8956_20295; acetate CoA/acetoacetate CoA-transferase beta subunit: L8956_14820, L8956_20290.
- (R)-S-Lactoylglutathione <=> (R)-Lactate. (R)-S-Lactoylglutathione + H2O <=> Glutathione + (R)-Lactate (R01736, EC 3.1.2.6). Catalysed by hydroxyacylglutathione hydrolase: L8956_17030.
- 2-Keto-D-gluconic acid <=> D-Gluconic acid. D-Gluconic acid + NADP+ <=> 2-Keto-D-gluconic acid + NADPH + H+ (R01739, EC 1.1.1.215). Catalysed by glyoxylate/hydroxypyruvate/2-ketogluconate reductase: L8956_10720, L8956_20760.
- 2-Keto-D-gluconic acid <=> D-Gluconic acid. D-Gluconic acid + FAD <=> 2-Keto-D-gluconic acid + FADH2 (R01741, EC 1.1.99.3). Catalysed by gluconate 2-dehydrogenase alpha chain: L8956_10870; gluconate 2-dehydrogenase gamma chain: L8956_10865.
- O-Acetyl-L-homoserine <=> L-Homoserine. Acetyl-CoA + L-Homoserine <=> CoA + O-Acetyl-L-homoserine (R01776, EC 2.3.1.31). Catalysed by homoserine O-succinyltransferase/O-acetyltransferase: metA.
- O-Acetyl-L-homoserine <=> L-Homocysteine. O-Acetyl-L-homoserine + Thiosulfate + Thioredoxin + H+ <=> L-Homocysteine + Sulfite + Thioredoxin disulfide + Acetate (R02026). Catalysed by cystathionine gamma-synthase: L8956_05845, L8956_09155; O-acetylhomoserine (thiol)-lyase: L8956_24605.
- Imidazole-4-acetaldehyde <=> Imidazole-4-acetate. Imidazole-4-acetaldehyde + NAD+ + H2O <=> Imidazole-4-acetate + NADH + H+ (R04065, EC 1.2.1.3). Catalysed by aldehyde dehydrogenase (NAD+): L8956_05470, L8956_06970, L8956_13560.
- D-Mannitol 1-phosphate <=> D-Fructose 6-phosphate. D-Mannitol 1-phosphate + NAD+ <=> D-Fructose 6-phosphate + NADH + H+ (R00758, EC 1.1.1.17). Catalysed by mannitol-1-phosphate 5-dehydrogenase: L8956_19840.
- (S)-Lactaldehyde <=> Methylglyoxal. (S)-Lactaldehyde + NADP+ <=> Methylglyoxal + NADPH + H+ (R02260, EC 1.1.1.283). Catalysed by methylglyoxal/glyoxal reductase: L8956_05010, L8956_19465.
- Nicotinamide-beta-riboside <=> Nicotinamide. Nicotinamide-beta-riboside + Orthophosphate <=> Nicotinamide + alpha-D-Ribose 1-phosphate (R02294, EC 2.4.2.1). Catalysed by purine-nucleoside phosphorylase: L8956_16485; purine-nucleoside phosphorylase: deoD.
- Nicotinamide-beta-riboside <=> Nicotinamide D-ribonucleotide. Nicotinamide D-ribonucleotide + H2O <=> Nicotinamide-beta-riboside + Orthophosphate (R02323, EC 3.1.3.5). Catalysed by 5'-nucleotidase: L8956_22800; 2',3'-cyclic-nucleotide 2'-phosphodiesterase / 3'-nucleotidase / 5'-nucleotidase: L8956_24105.
- Nicotinamide D-ribonucleotide <=> NAD+. ATP + Nicotinamide D-ribonucleotide <=> Diphosphate + NAD+ (R00137, EC 2.7.7.18). Catalysed by nicotinate-nucleotide adenylyltransferase: nadD, L8956_17485.
- Deoxycytidine <=> Deoxyuridine. Deoxycytidine + H2O <=> Deoxyuridine + Ammonia (R02485, EC 3.5.4.5). Catalysed by cytidine deaminase: L8956_17305, L8956_23385.
- Deoxyuridine <=> dUMP. ATP + Deoxyuridine <=> ADP + dUMP (R02099, EC 2.7.1.21). Catalysed by thymidine kinase: L8956_25715.
- Deoxyuridine <=> dUMP. dUMP + H2O <=> Deoxyuridine + Orthophosphate (R02102, EC 3.1.3.5). Catalysed by 5'-nucleotidase: L8956_22800; 2',3'-cyclic-nucleotide 2'-phosphodiesterase / 3'-nucleotidase / 5'-nucleotidase: L8956_24105.
- Deoxyuridine <=> Uracil. Deoxyuridine + Orthophosphate <=> Uracil + 2-Deoxy-D-ribose 1-phosphate (R02484, EC 2.4.2.2, 2.4.2.1). Catalysed by pyrimidine-nucleoside phosphorylase: L8956_16480; purine-nucleoside phosphorylase: L8956_16485; purine-nucleoside phosphorylase: deoD.
- (R)-S-Lactoylglutathione <=> Methylglyoxal. (R)-S-Lactoylglutathione <=> Glutathione + Methylglyoxal (R02530, EC 4.4.1.5). Catalysed by lactoylglutathione lyase: L8956_12450, L8956_24000.
- Mannitol <=> D-Mannitol 1-phosphate. Protein N(pi)-phospho-L-histidine + Mannitol <=> Protein histidine + D-Mannitol 1-phosphate (R02704, EC 2.7.1.197). Catalysed by mannitol PTS system EIICBA or EIICB component: L8956_19850.
- beta-D-Fructose 6-phosphate <=> alpha-D-Glucose 6-phosphate. alpha-D-Glucose 6-phosphate <=> beta-D-Fructose 6-phosphate (R02740, EC 5.3.1.9). Catalysed by glucose-6-phosphate isomerase: L8956_24210.
- 2-Deoxy-D-ribose 1-phosphate <=> 2-Deoxy-D-ribose 5-phosphate (R02749, EC 5.4.2.7). Catalysed by phosphopentomutase: deoB.
- 2-Deoxy-D-ribose 5-phosphate <=> D-Glyceraldehyde 3-phosphate. 2-Deoxy-D-ribose 5-phosphate <=> D-Glyceraldehyde 3-phosphate + Acetaldehyde (R01066, EC 4.1.2.4). Catalysed by deoxyribose-phosphate aldolase: deoC (L8956_17370).
- 2-Deoxy-D-ribose 5-phosphate <=> Deoxyribose. 2-Deoxy-D-ribose 5-phosphate + ADP <=> Deoxyribose + ATP (R02750, EC 2.7.1.15). Catalysed by ribokinase: rbsK.
- 3-Oxoacyl-[acyl-carrier protein] <=> (3R)-3-Hydroxyacyl-[acyl-carrier protein]. (3R)-3-Hydroxyacyl-[acyl-carrier protein] + NADP+ <=> 3-Oxoacyl-[acyl-carrier protein] + NADPH + H+ (R02767, EC 1.1.1.100). Catalysed by 3-oxoacyl-[acyl-carrier protein] reductase: L8956_04565, L8956_07410, fabG, L8956_08610, L8956_11565, L8956_14640, L8956_15195.
- (3R)-3-Hydroxyacyl-[acyl-carrier protein] <=> trans-2,3-Dehydroacyl-[acyl-carrier protein]. (3R)-3-Hydroxyacyl-[acyl-carrier protein] <=> trans-2,3-Dehydroacyl-[acyl-carrier protein] + H2O (R10208, EC 4.2.1.59). Catalysed by 3-hydroxyacyl-[acyl-carrier-protein] dehydratase: fabZ.
- UDP-N-acetylmuramoyl-L-alanine <=> UDP-N-acetylmuramoyl-L-alanyl-D-glutamate. ATP + UDP-N-acetylmuramoyl-L-alanine + D-Glutamate <=> ADP + Orthophosphate + UDP-N-acetylmuramoyl-L-alanyl-D-glutamate (R02783, EC 6.3.2.9). Catalysed by UDP-N-acetylmuramoylalanine--D-glutamate ligase: murD (L8956_07940).
- UDP-N-acetylmuramoyl-L-alanyl-gamma-D-glutamyl-L-lysine <=> UDPMurNAc(oyl-L-Ala-D-gamma-Glu-L-Lys-D-Ala-D-Ala). ATP + UDP-N-acetylmuramoyl-L-alanyl-gamma-D-glutamyl-L-lysine + D-Alanyl-D-alanine <=> ADP + Orthophosphate + UDPMurNAc(oyl-L-Ala-D-gamma-Glu-L-Lys-D-Ala-D-Ala) (R04573, EC 6.3.2.10). Catalysed by UDP-N-acetylmuramoyl-tripeptide--D-alanyl-D-alanine ligase: L8956_01405.
- UDPMurNAc(oyl-L-Ala-D-gamma-Glu-L-Lys-D-Ala-D-Ala) <=> MurAc(oyl-L-Ala-D-gamma-Glu-L-Lys-D-Ala-D-Ala)-diphospho-undecaprenol. UDPMurNAc(oyl-L-Ala-D-gamma-Glu-L-Lys-D-Ala-D-Ala) + di-trans,poly-cis-Undecaprenyl phosphate <=> UMP + MurAc(oyl-L-Ala-D-gamma-Glu-L-Lys-D-Ala-D-Ala)-diphospho-undecaprenol (R05629, EC 2.7.8.13). Catalysed by phospho-N-acetylmuramoyl-pentapeptide-transferase: mraY.
- MurAc(oyl-L-Ala-D-gamma-Glu-L-Lys-D-Ala-D-Ala)-diphospho-undecaprenol <=> Undecaprenyl-diphospho-N-acetylmuramoyl-(N-acetylglucosamine)-L-alanyl-gamma-D-glutamyl-L-lysyl-D-alanyl-D-alanine. MurAc(oyl-L-Ala-D-gamma-Glu-L-Lys-D-Ala-D-Ala)-diphospho-undecaprenol + UDP-N-acetyl-alpha-D-glucosamine <=> Undecaprenyl-diphospho-N-acetylmuramoyl-(N-acetylglucosamine)-L-alanyl-gamma-D-glutamyl-L-lysyl-D-alanyl-D-alanine + UDP (R05662, EC 2.4.1.227). Catalysed by UDP-N-acetylglucosamine--N-acetylmuramyl-(pentapeptide) pyrophosphoryl-undecaprenol N-acetylglucosamine transferase: L8956_14625.
- XTP <=> Xanthosine 5'-phosphate. XTP + H2O <=> Xanthosine 5'-phosphate + Diphosphate (R02720, EC 3.6.1.66). Catalysed by XTP/dITP diphosphohydrolase: L8956_18430.
- Pantetheine <=> Pantetheine 4'-phosphate. ATP + Pantetheine <=> ADP + Pantetheine 4'-phosphate (R02971, EC 2.7.1.33). Catalysed by type I pantothenate kinase: coaA; type III pantothenate kinase: L8956_00415.
- 3-Mercaptolactate <=> Mercaptopyruvate. 3-Mercaptolactate + NAD+ <=> Mercaptopyruvate + NADH + H+ (R03104, EC 1.1.1.27). Catalysed by L-lactate dehydrogenase: L8956_09220.
- UDP-N-acetylmuramoyl-L-alanine <=> UDP-N-acetylmuramate. ATP + UDP-N-acetylmuramate + L-Alanine <=> ADP + Orthophosphate + UDP-N-acetylmuramoyl-L-alanine (R03193, EC 6.3.2.8). Catalysed by UDP-N-acetylmuramate--alanine ligase: murC (L8956_19120).
- O-Acetyl-L-homoserine <=> L-Cystathionine. O-Acetyl-L-homoserine + L-Cysteine <=> L-Cystathionine + Acetate (R03217, EC 2.5.1.48). Catalysed by cystathionine gamma-synthase: L8956_05845, L8956_09155.
- 4-Trimethylammoniobutanal <=> 4-Trimethylammoniobutanoate. 4-Trimethylammoniobutanal + NAD+ + H2O <=> 4-Trimethylammoniobutanoate + NADH + H+ (R03283, EC 1.2.1.3). Catalysed by aldehyde dehydrogenase (NAD+): L8956_05470, L8956_06970, L8956_13560.
- 3-Hydroxyphenylacetate <=> 3,4-Dihydroxyphenylacetate. 3-Hydroxyphenylacetate + Oxygen + NADH + H+ <=> 3,4-Dihydroxyphenylacetate + NAD+ + H2O (R03299, EC 1.14.14.9). Catalysed by 4-hydroxyphenylacetate 3-monooxygenase: L8956_05235, hpaB; anthranilate 3-monooxygenase (FAD) / 4-hydroxyphenylacetate 3-monooxygenase: L8956_11350; FAD reductase [NAD(P)H]: L8956_02840.
- 2-Carboxy-2,5-dihydro-5-oxofuran-2-acetate <=> 2-Oxo-2,3-dihydrofuran-5-acetate. 2-Carboxy-2,5-dihydro-5-oxofuran-2-acetate <=> 2-Oxo-2,3-dihydrofuran-5-acetate + CO2 (R03470, EC 4.1.1.44). Catalysed by 4-carboxymuconolactone decarboxylase: L8956_14425.
- 2',3'-Cyclic AMP <=> 3'-AMP. 2',3'-Cyclic AMP + H2O <=> 3'-AMP (R03537, EC 3.1.4.16). Catalysed by 2',3'-cyclic-nucleotide 2'-phosphodiesterase / 3'-nucleotidase / 5'-nucleotidase: L8956_24105; 2',3'-cyclic-nucleotide 2'-phosphodiesterase: L8956_08650.
- 3'-AMP <=> Adenosine. 3'-AMP + H2O <=> Adenosine + Orthophosphate (R01562, EC 3.1.3.6). Catalysed by 2',3'-cyclic-nucleotide 2'-phosphodiesterase / 3'-nucleotidase / 5'-nucleotidase: L8956_24105.
- 2',3'-Cyclic UMP <=> 3'-UMP. 2',3'-Cyclic UMP + H2O <=> 3'-UMP (R03538, EC 3.1.4.16). Catalysed by 2',3'-cyclic-nucleotide 2'-phosphodiesterase / 3'-nucleotidase / 5'-nucleotidase: L8956_24105; 2',3'-cyclic-nucleotide 2'-phosphodiesterase: L8956_08650.
- 3'-UMP <=> Uridine. 3'-UMP + H2O <=> Uridine + Orthophosphate (R01877, EC 3.1.3.6). Catalysed by 2',3'-cyclic-nucleotide 2'-phosphodiesterase / 3'-nucleotidase / 5'-nucleotidase: L8956_24105.
- Carbamate <=> Carbamoyl phosphate. ATP + Carbamate <=> ADP + Carbamoyl phosphate (R01395, EC 6.3.5.5). Catalysed by carbamoyl-phosphate synthase large subunit: L8956_06420, carB; carbamoyl-phosphate synthase small subunit: L8956_06415, L8956_08070.
- D-Allose 6-phosphate <=> D-Allulose 6-phosphate (R09030, EC 5.3.1.6). Catalysed by ribose 5-phosphate isomerase B: rpiB.
- L-Selenocysteine <=> L-Alanine + Hydrogen selenide. L-Selenocysteine + Reduced acceptor <=> Hydrogen selenide + L-Alanine + Acceptor (R03599, EC 4.4.1.16). Catalysed by cysteine desulfurase / selenocysteine lyase: L8956_24575.
- Selenophosphoric acid <=> L-Selenocysteinyl-tRNA(Sec). L-Seryl-tRNA(Sec) + Selenophosphoric acid <=> L-Selenocysteinyl-tRNA(Sec) + Orthophosphate (R08219, EC 2.9.1.1). Catalysed by L-seryl-tRNA(Ser) seleniumtransferase: L8956_11705.
- Glutaminyl-tRNA <=> L-Glutamine. ATP + L-Glutamine + tRNA(Gln) <=> AMP + Diphosphate + Glutaminyl-tRNA (R03652, EC 6.1.1.18). Catalysed by glutaminyl-tRNA synthetase: L8956_26170.
- Phylloquinone <=> Phylloquinol. Phylloquinone + NADH + H+ <=> Phylloquinol + NAD+ (R03816, EC 1.6.5.2). Catalysed by NAD(P)H dehydrogenase (quinone): L8956_20780, L8956_21480; NAD(P)H dehydrogenase (quinone): L8956_03885, L8956_11600.
- Glutaminyl-tRNA <=> L-Glutamyl-tRNA(Gln). Glutaminyl-tRNA + L-Glutamate + Orthophosphate + ADP <=> L-Glutamyl-tRNA(Gln) + L-Glutamine + ATP + H2O (R03905, EC 6.3.5.7). Catalysed by aspartyl-tRNA(Asn)/glutamyl-tRNA(Gln) amidotransferase subunit A: gatA (L8956_02355); aspartyl-tRNA(Asn)/glutamyl-tRNA(Gln) amidotransferase subunit B: gatB (L8956_02360); aspartyl-tRNA(Asn)/glutamyl-tRNA(Gln) amidotransferase subunit C: gatC (L8956_02350).
- L-Glutamyl-tRNA(Gln) <=> L-Glutamate. ATP + L-Glutamate + tRNA(Gln) <=> AMP + Diphosphate + L-Glutamyl-tRNA(Gln) (R03651, EC 6.1.1.24). Catalysed by nondiscriminating glutamyl-tRNA synthetase: gltX.
- 2',3'-Cyclic CMP <=> 3'-CMP. 2',3'-Cyclic CMP + H2O <=> 3'-CMP (R03929, EC 3.1.4.16). Catalysed by 2',3'-cyclic-nucleotide 2'-phosphodiesterase / 3'-nucleotidase / 5'-nucleotidase: L8956_24105; 2',3'-cyclic-nucleotide 2'-phosphodiesterase: L8956_08650.
- 3'-CMP <=> Cytidine. 3'-CMP + H2O <=> Cytidine + Orthophosphate (R02370, EC 3.1.3.6). Catalysed by 2',3'-cyclic-nucleotide 2'-phosphodiesterase / 3'-nucleotidase / 5'-nucleotidase: L8956_24105.
- 3-Hydroxyisovaleryl-CoA <=> 3-Methylcrotonyl-CoA. 3-Hydroxyisovaleryl-CoA <=> 3-Methylcrotonyl-CoA + H2O (R04137, EC 4.2.1.17). Catalysed by enoyl-CoA hydratase: L8956_05460.
- 2-Aminoethylphosphonate <=> Phosphonoacetaldehyde. 2-Aminoethylphosphonate + Pyruvate <=> Phosphonoacetaldehyde + L-Alanine (R04152, EC 2.6.1.37). Catalysed by 2-aminoethylphosphonate-pyruvate transaminase: phnW (L8956_19360).
- (2S,3S)-3-Hydroxy-2-methylbutanoyl-CoA <=> 2-Methylbut-2-enoyl-CoA. (2S,3S)-3-Hydroxy-2-methylbutanoyl-CoA <=> 2-Methylbut-2-enoyl-CoA + H2O (R04204, EC 4.2.1.17). Catalysed by enoyl-CoA hydratase: L8956_05460.
- 2-Methylbut-2-enoyl-CoA <=> (S)-2-Methylbutanoyl-CoA. (S)-2-Methylbutanoyl-CoA + Acceptor <=> 2-Methylbut-2-enoyl-CoA + Reduced acceptor (R03172, EC 1.3.8.1, 1.3.8.7). Catalysed by butyryl-CoA dehydrogenase: L8956_10630, L8956_25785; acyl-CoA dehydrogenase: L8956_03785, L8956_07240, L8956_11560, L8956_12970.
- 5-Hydroxyindoleacetaldehyde <=> 5-Hydroxyindoleacetate. 5-Hydroxyindoleacetaldehyde + NAD+ + H2O <=> 5-Hydroxyindoleacetate + H+ + NADH (R04903, EC 1.2.1.3). Catalysed by aldehyde dehydrogenase (NAD+): L8956_05470, L8956_06970, L8956_13560.
- L-Selenocysteine <=> L-Selenocystathionine. O-Phosphorylhomoserine + L-Selenocysteine <=> L-Selenocystathionine + Orthophosphate (R04944, EC 2.5.1.48). Catalysed by cystathionine gamma-synthase: L8956_05845, L8956_09155.
- L-Selenocystathionine <=> Selenohomocysteine. L-Selenocystathionine + H2O <=> Selenohomocysteine + Ammonia + Pyruvate (R04941, EC 4.4.1.13). Catalysed by cysteine-S-conjugate beta-lyase: metC; cysteine-S-conjugate beta-lyase: L8956_02070, L8956_24260.
- Selenohomocysteine <=> L-Selenomethionine. Selenohomocysteine + 5-Methyltetrahydropteroyltri-L-glutamate <=> L-Selenomethionine + Tetrahydropteroyltri-L-glutamate (R09365, EC 2.1.1.13, 2.1.1.14). Catalysed by 5-methyltetrahydrofolate--homocysteine methyltransferase: metH; 5-methyltetrahydropteroyltriglutamate--homocysteine methyltransferase: metE; methionine synthase / methylenetetrahydrofolate reductase (NADH): L8956_14555.
- L-Selenomethionine <=> Methaneselenol. L-Selenomethionine + H2O <=> Methaneselenol + Ammonia + 2-Oxobutanoate (R04770, EC 4.4.1.11). Catalysed by methionine-gamma-lyase: megL.
- L-Selenomethionine <=> Selenomethionyl-tRNA(Met). ATP + L-Selenomethionine + tRNA(Met) <=> AMP + Diphosphate + Selenomethionyl-tRNA(Met) (R04773, EC 6.1.1.10). Catalysed by methionyl-tRNA synthetase: metG (L8956_00225).
- L-Selenocysteine <=> L-Selenocystathionine. O-Succinyl-L-homoserine + L-Selenocysteine <=> L-Selenocystathionine + Succinate (R04946, EC 2.5.1.48). Catalysed by cystathionine gamma-synthase: L8956_05845, L8956_09155.
- 2',3'-Cyclic GMP <=> Guanosine 3'-phosphate. 2',3'-Cyclic GMP + H2O <=> Guanosine 3'-phosphate (R05135, EC 3.1.4.16). Catalysed by 2',3'-cyclic-nucleotide 2'-phosphodiesterase / 3'-nucleotidase / 5'-nucleotidase: L8956_24105; 2',3'-cyclic-nucleotide 2'-phosphodiesterase: L8956_08650.
- Guanosine 3'-phosphate <=> Guanosine. Guanosine 3'-phosphate + H2O <=> Guanosine + Orthophosphate (R02148, EC 3.1.3.6). Catalysed by 2',3'-cyclic-nucleotide 2'-phosphodiesterase / 3'-nucleotidase / 5'-nucleotidase: L8956_24105.
- trans-3-Chloroacrylic acid <=> trans-3-Chloroallyl aldehyde. trans-3-Chloroallyl aldehyde + H2O <=> trans-3-Chloroacrylic acid + 2 H+ (R05237, EC 1.2.1.3). Catalysed by aldehyde dehydrogenase (NAD+): L8956_05470, L8956_06970, L8956_13560.
- trans-3-Chloroallyl aldehyde <=> trans-3-Chloro-2-propene-1-ol. trans-3-Chloro-2-propene-1-ol + NAD+ <=> trans-3-Chloroallyl aldehyde + NADH + H+ (R05233, EC 1.1.1.1). Catalysed by S-(hydroxymethyl)glutathione dehydrogenase / alcohol dehydrogenase: L8956_04270; alcohol dehydrogenase, propanol-preferring: adhP.
- cis-3-Chloroacrylic acid <=> cis-3-Chloroallyl aldehyde. cis-3-Chloroallyl aldehyde + H2O <=> cis-3-Chloroacrylic acid + 2 H+ (R05238, EC 1.2.1.3). Catalysed by aldehyde dehydrogenase (NAD+): L8956_05470, L8956_06970, L8956_13560.
- cis-3-Chloroallyl aldehyde <=> cis-3-Chloro-2-propene-1-ol. cis-3-Chloro-2-propene-1-ol + NAD+ <=> cis-3-Chloroallyl aldehyde + NADH + H+ (R05234, EC 1.1.1.1). Catalysed by S-(hydroxymethyl)glutathione dehydrogenase / alcohol dehydrogenase: L8956_04270; alcohol dehydrogenase, propanol-preferring: adhP.
- 2-Hydroxy-1,4-benzoquinone <=> Benzene-1,2,4-triol. 2-Hydroxy-1,4-benzoquinone + NADH + H+ <=> Benzene-1,2,4-triol + NAD+ (R05399, EC 1.6.5.7). Catalysed by 2-hydroxy-1,4-benzoquinone reductase: L8956_21165.
- Chloroacetic acid <=> Chloroacetaldehyde. Chloroacetaldehyde + NAD+ + H2O <=> Chloroacetic acid + NADH + H+ (R05286, EC 1.2.1.3). Catalysed by aldehyde dehydrogenase (NAD+): L8956_05470, L8956_06970, L8956_13560.
- Chloroacetic acid <=> Glycolate. Chloroacetic acid + H2O <=> Glycolate + Hydrochloric acid (R05287, EC 3.8.1.2). Catalysed by 2-haloacid dehalogenase: L8956_04450, L8956_22615.
- Adipyl-CoA <=> 5-Carboxy-2-pentenoyl-CoA. Adipyl-CoA + FAD <=> 5-Carboxy-2-pentenoyl-CoA + FADH2 (R06943, EC 1.3.99.-). Catalysed by acyl-CoA dehydrogenase: L8956_10195, L8956_11555.
- 4-Chlorocatechol <=> 5-Chloro-2-hydroxymuconic semialdehyde. 4-Chlorocatechol + Oxygen <=> 5-Chloro-2-hydroxymuconic semialdehyde (R05406, EC 1.13.11.2). Catalysed by catechol 2,3-dioxygenase: L8956_19805.
- D-Galactarate <=> 5-Dehydro-4-deoxy-D-glucarate. D-Galactarate <=> 5-Dehydro-4-deoxy-D-glucarate + H2O (R05608, EC 4.2.1.42). Catalysed by galactarate dehydratase: garD (L8956_20175).
- L-Allothreonine <=> Glycine. L-Allothreonine <=> Glycine + Acetaldehyde (R06171, EC 4.1.2.48). Catalysed by threonine aldolase: L8956_20915.
- (R,R)-Tartaric acid <=> 2-Hydroxy-3-oxosuccinate. (R,R)-Tartaric acid + NAD+ <=> 2-Hydroxy-3-oxosuccinate + NADH + H+ (R06180, EC 1.1.1.93). Catalysed by tartrate dehydrogenase/decarboxylase / D-malate dehydrogenase: L8956_19450.
- (R)-Lipoate <=> Lipoyl-AMP. ATP + (R)-Lipoate <=> Diphosphate + Lipoyl-AMP (R07770, EC 6.3.1.20). Catalysed by lipoate---protein ligase: L8956_06155.
- 4-Fluorocatechol <=> 3-Fluoro-cis,cis-muconate. 4-Fluorocatechol + Oxygen <=> 3-Fluoro-cis,cis-muconate (R08115, EC 1.13.11.1). Catalysed by catechol 1,2-dioxygenase: L8956_10360.
- 3-Fluoro-cis,cis-muconate <=> 4-Fluoromuconolactone (R08116, EC 5.5.1.1). Catalysed by muconate cycloisomerase: L8956_10345.
- N-Acetyl-D-galactosamine <=> N-Acetyl-D-galactosamine 6-phosphate. N-Acetyl-D-galactosamine + Protein N(pi)-phospho-L-histidine <=> N-Acetyl-D-galactosamine 6-phosphate + Protein histidine (R08366, EC 2.7.1.-). Catalysed by N-acetylgalactosamine PTS system EIIB component: L8956_15515.
- FADH2 <=> FAD. FAD + NADPH + H+ <=> FADH2 + NADP+ (R09520, EC 1.5.1.45). Catalysed by FAD reductase [NAD(P)H]: L8956_02840.
- FADH2 <=> FAD. FADH2 + NAD+ <=> FAD + NADH + H+ (R09748, EC 1.5.1.45). Catalysed by FAD reductase [NAD(P)H]: L8956_02840.
- 1D-chiro-Inositol <=> 1-Keto-D-chiro-inositol. 1D-chiro-Inositol + NAD+ <=> 1-Keto-D-chiro-inositol + NADH + H+ (R09951, EC 1.1.1.369). Catalysed by myo-inositol 2-dehydrogenase / D-chiro-inositol 1-dehydrogenase: L8956_04500.
- 1-Keto-D-chiro-inositol <=> 2,4,6/3,5-Pentahydroxycyclohexanone (R09952, EC 5.3.99.11). Catalysed by 2-keto-myo-inositol isomerase: iolI (L8956_04510).
- scyllo-Inositol <=> 2,4,6/3,5-Pentahydroxycyclohexanone. scyllo-Inositol + NADP+ <=> 2,4,6/3,5-Pentahydroxycyclohexanone + NADPH + H+ (R09954, EC 1.1.1.371, 1.1.1.-). Catalysed by scyllo-inositol 2-dehydrogenase (NADP+): L8956_11675; scyllo-inositol 2-dehydrogenase (NADP+): L8956_06820.
- (S)-2-Aminobutanoate <=> 2-Oxobutanoate. (S)-2-Aminobutanoate + 2-Oxoglutarate <=> 2-Oxobutanoate + L-Glutamate (R10991, EC 2.6.1.42). Catalysed by branched-chain amino acid aminotransferase: L8956_13340.
- (R)-Lipoate <=> Enzyme N6-(lipoyl)lysine. ATP + (R)-Lipoate + [Lipoyl-carrier protein]-L-lysine <=> Protein N6-(lipoyl)lysine + AMP + Diphosphate (R11143, EC 6.3.1.20). Catalysed by lipoate---protein ligase: L8956_06155.
- Isomaltose <=> D-Glucose. Isomaltose + H2O <=> alpha-D-Glucose + D-Glucose (R01718, EC 3.2.1.10). Catalysed by oligo-1,6-glucosidase: L8956_24700.
- Acyl-[acyl-carrier protein] <=> Acyl phosphate. Acyl-[acyl-carrier protein] + Orthophosphate <=> Acyl phosphate + Acyl-carrier protein (R12240, EC 2.3.1.274). Catalysed by phosphate acyltransferase: plsX (L8956_08225).
- (R)-Lipoate <=> Lipoylprotein. ATP + (R)-Lipoate + Glycine cleavage system H <=> Lipoylprotein + AMP + Diphosphate (R12433, EC 6.3.1.20). Catalysed by lipoate---protein ligase: L8956_06155.
- Dihydrolipoate <=> Dihydrolipoyl-AMP. ATP + Dihydrolipoate <=> Dihydrolipoyl-AMP + Diphosphate (R12434). Catalysed by lipoate---protein ligase: L8956_06155.
- Acyl-[acyl-carrier protein] + Malonyl-[acyl-carrier protein] <=> 3-Oxoacyl-[acyl-carrier protein] + CO2 + Acyl-carrier protein (R02768, EC 2.3.1.179). Catalysed by 3-oxoacyl-[acyl-carrier-protein] synthase II: fabF.

## Other genes on the map
- atpB (L8956_25635): F0F1 ATP synthase subunit [K02108]
- atpF (L8956_25625): F0F1 ATP synthase subunit [K02109]
- atpE (L8956_25630): F0F1 ATP synthase subunit [K02110]
- atpA (L8956_25615): F0F1 ATP synthase subunit alpha [K02111; EC 7.1.2.2, 7.2.2.1]
- atpD (L8956_25605): F0F1 ATP synthase subunit beta [K02112; EC 7.1.2.2, 7.2.2.1]
- L8956_25620: F0F1 ATP synthase subunit delta [K02113]
- L8956_25600: F0F1 ATP synthase subunit epsilon [K02114]
- L8956_25610: F0F1 ATP synthase subunit gamma [K02115]
- ctaD (L8956_07760): cytochrome c oxidase subunit I [K02274; EC 7.1.1.9]
- coxB (L8956_07755): cytochrome c oxidase subunit II [K02275; EC 7.1.1.9]
- L8956_07765: cytochrome (ubi)quinol oxidase subunit III [K02276; EC 7.1.1.9]
- ctaF (L8956_07770): cytochrome c oxidase subunit IVB [K02277; EC 7.1.1.9]
- nagB (L8956_01215): glucosamine-6-phosphate deaminase [K02564; EC 3.5.99.6]
- L8956_19065: transglycosylase domain-containing protein [K03693]
- L8956_08800: NAD(P)/FAD-dependent oxidoreductase [K03885; EC 1.6.5.9]
- L8956_21555: NAD(P)/FAD-dependent oxidoreductase [K03885; EC 1.6.5.9]
- L8956_24425: NAD(P)/FAD-dependent oxidoreductase [K03885; EC 1.6.5.9]
- L8956_24450: NAD(P)/FAD-dependent oxidoreductase [K03885; EC 1.6.5.9]
- L8956_16055: ubiquinol-cytochrome c reductase iron-sulfur subunit [K03886; EC 7.1.1.8]
- L8956_16050: cytochrome b6 [K03887; EC 7.1.1.8]
- L8956_16045: c-type cytochrome [K03888; EC 7.1.1.8]
- L8956_14390: PBP1A family penicillin-binding protein [K05366; EC 2.4.99.28, 3.4.16.4]
- L8956_15875: PBP1A family penicillin-binding protein [K05366; EC 2.4.99.28, 3.4.16.4]
- L8956_00075: D-alanyl-D-alanine carboxypeptidase [K07258; EC 3.4.16.4]
- L8956_16365: D-alanyl-D-alanine carboxypeptidase [K07258; EC 3.4.16.4]
- L8956_16475: D-alanyl-D-alanine carboxypeptidase [K07258; EC 3.4.16.4]
- L8956_20460: D-alanyl-D-alanine carboxypeptidase [K07258; EC 3.4.16.4]
- dacB (L8956_03035): D-alanyl-D-alanine carboxypeptidase/D-alanyl-D-alanine-endopeptidase [K07259; EC 3.4.16.4, 3.4.21.-]
- vanY (L8956_12100): VanY-A/VanY-F/VanY-M family D-Ala-D-Ala carboxypeptidase [K07260; EC 3.4.17.14]
- L8956_24945: M15 family metallopeptidase [K07260; EC 3.4.17.14]
- L8956_07925: stage V sporulation protein [K08384]
- L8956_07920: PASTA domain-containing protein [K08724]
- L8956_05700: PBP1A family penicillin-binding protein [K12555; EC 2.4.99.28, 3.4.16.4]
- L8956_22325: DoxX family membrane protein [K16937; EC 1.8.5.2]
- L8956_25840: PBP1A family penicillin-binding protein [K21464; EC 2.4.99.28, 3.4.16.4]
- L8956_05805: penicillin-binding protein 2 [K21465]
- L8956_17135: penicillin-binding protein 2 [K21465]
- pbp4b (L8956_02015): penicillin binding protein PBP4B [K21469; EC 3.4.16.4]

Name of this pathway: Metabolic pathways - Peribacillus frigoritolerans
KEGG pathway pfri01100

## Modules complete in this genome
- Lysine biosynthesis, DAP aminotransferase pathway, aspartate => lysine (M00527)
- Valine/isoleucine biosynthesis, pyruvate => valine / 2-oxobutanoate => isoleucine (M00019)
- Serine biosynthesis, glycerate-3P => serine (M00020)
- Cysteine biosynthesis, serine => cysteine (M00021)
- Shikimate pathway, phosphoenolpyruvate + erythrose-4P => chorismate (M00022)
- Tryptophan biosynthesis, chorismate => tryptophan (M00023)
- Tetrahydrofolate biosynthesis, GTP => THF (M00126)
- C10-C20 isoprenoid biosynthesis, bacteria (M00364)
- Histidine biosynthesis, PRPP => histidine (M00026)
- Ornithine biosynthesis, glutamate => ornithine (M00028)
- Pyrimidine degradation, uracil => beta-alanine, thymine => 3-aminoisobutanoate (M00046)
- De novo purine biosynthesis, PRPP + glutamine => IMP (M00048)
- Adenine ribonucleotide biosynthesis, IMP => ADP,ATP (M00049)
- Guanine ribonucleotide biosynthesis, IMP => GDP,GTP (M00050)
- Pyrimidine ribonucleotide biosynthesis, UMP => UDP/UTP,CDP/CTP (M00052)
- Deoxyribonucleotide biosynthesis, ADP/GDP/CDP/UDP => dATP/dGTP/dCTP/dUTP (M00053)
- Methionine salvage pathway (M00034)
- beta-Oxidation, acyl-CoA synthesis (M00086)
- Polyamine biosynthesis, arginine => agmatine => putrescine => spermidine (M00133)
- Formaldehyde assimilation, ribulose monophosphate pathway (M00345)
- Histidine degradation, histidine => N-formiminoglutamate => glutamate (M00045)
- Citrate cycle, first carbon oxidation, oxaloacetate => 2-oxoglutarate (M00010)
- Citrate cycle, second carbon oxidation, 2-oxoglutarate => oxaloacetate (M00011)
- Glyoxylate cycle (M00012)
- Glycolysis, core module involving three-carbon compounds (M00002)
- Gluconeogenesis, oxaloacetate => fructose-6P (M00003)
- Pentose phosphate pathway (Pentose phosphate cycle) (M00004)
- PRPP biosynthesis, ribose-5P => PRPP (M00005)
- Pentose phosphate pathway, oxidative phase, glucose-6P => ribulose-5P (M00006)
- Glycolysis (Embden-Meyerhof pathway), glucose => pyruvate (M00001)
- NAD biosynthesis, aspartate => quinolinate => NAD (M00115)
- Menaquinone biosynthesis, chorismate (+ polyprenyl-PP) => menaquinol (M00116)
- Pantothenate biosynthesis, valine/L-aspartate => pantothenate (M00119)
- Lysine biosynthesis, acetyl-DAP pathway, aspartate => lysine (M00525)
- Pentose phosphate pathway, non-oxidative phase, fructose-6P => ribose-5P (M00007)
- Citrate cycle (TCA cycle, Krebs cycle) (M00009)
- Proline biosynthesis, glutamate => proline (M00015)
- Methionine biosynthesis, aspartate => homoserine => methionine (M00017)
- Threonine biosynthesis, aspartate => homoserine => threonine (M00018)
- Coenzyme A biosynthesis, pantothenate => CoA (M00120)
- Cobalamin biosynthesis, cobyrinate a,c-diamide => cobalamin (M00122)
- Biotin biosynthesis, pimeloyl-ACP/CoA => biotin (M00123)
- C5 isoprenoid biosynthesis, non-mevalonate pathway (M00096)
- Assimilatory sulfate reduction, sulfate => H2S (M00176)
- Cytochrome bc1 complex respiratory unit (M00151)
- Cytochrome c oxidase, prokaryotes (M00155)
- UDP-Glc biosynthesis, Glc => UDP-Glc (M00549)
- Glycine cleavage system (M00621)
- Cytochrome aa3-600 menaquinol oxidase (M00416)
- Assimilatory nitrate reduction, nitrate => ammonia (M00531)
- Isoleucine biosynthesis, threonine => 2-oxobutanoate => isoleucine (M00570)
- Pimeloyl-ACP biosynthesis, BioC-BioH pathway, malonyl-ACP => pimeloyl-ACP (M00572)
- Catechol meta-cleavage, catechol => acetyl-CoA / 4-methylcatechol => propanoyl-CoA (M00569)
- F-type ATPase, prokaryotes and chloroplasts (M00157)
- Phosphate acetyltransferase-acetate kinase pathway, acetyl-CoA => acetate (M00579)
- Leucine biosynthesis, 2-oxoisovalerate => 2-oxoisocaproate (M00432)
- Fatty acid biosynthesis, initiation (M00082)
- Fatty acid biosynthesis, elongation (M00083)
- Pyruvate oxidation, pyruvate => acetyl-CoA (M00307)
- Cysteine biosynthesis, methionine => cysteine (M00609)
- beta-Oxidation (M00087)
- Phosphatidylcholine (PC) biosynthesis, PE => PC (M00091)
- Phosphatidylethanolamine (PE) biosynthesis, PA => PS => PE (M00093)
- Arginine biosynthesis, ornithine => arginine (M00844)
- Siroheme biosynthesis, glutamyl-tRNA => siroheme (M00846)
- Glycogen biosynthesis, glucose-1P => glycogen/starch (M00854)
- Lipoic acid biosynthesis, animals and bacteria, octanoyl-ACP => dihydrolipoyl-H => dihydrolipoyl-E2 (M00883)
- Molybdenum cofactor biosynthesis, GTP => molybdenum cofactor (M00880)
- Proline degradation, proline => glutamate (M00970)
- Proline metabolism (M00972)
- Heme biosynthesis, bacteria, glutamyl-tRNA => coproporphyrin III => heme (M00926)
- UDP-GlcNAc biosynthesis, prokaryotes, Fru-6P => UDP-GlcNAc (M00909)
- Pyridoxal phosphate biosynthesis, R5P + glyceraldehyde-3P + glutamine => pyridoxal-P (M00916)
- Thiamine salvage pathway, HMP/HET => TMP (M00899)
- UDP-MurNAc biosynthesis, Fru-6P => UDP-MurNAc (M00995)
- PreQ1 biosynthesis, GTP => 7-Aminomethyl-7-deazaguanine (M00988)
- UDP-GlcA/GalA biosynthesis, UDP-Glc => UDP-GlcA => UDP-GalA (M00999)
- UDP-ManNAcA biosynthesis, UDP-GlcNAc => UDP-ManNAcA (M01014)

## Related pathways
- Glycolysis / Gluconeogenesis; Citrate cycle (TCA cycle); Pentose phosphate pathway; Pentose and glucuronate interconversions; Fructose and mannose metabolism; Galactose metabolism; Ascorbate and aldarate metabolism; Fatty acid biosynthesis; Fatty acid elongation; Fatty acid degradation; Steroid biosynthesis; Ubiquinone and other terpenoid-quinone biosynthesis; Oxidative phosphorylation; Arginine biosynthesis; Purine metabolism; Pyrimidine metabolism; Alanine, aspartate and glutamate metabolism; Glycine, serine and threonine metabolism; Monobactam biosynthesis; Cysteine and methionine metabolism; Valine, leucine and isoleucine degradation; Valine, leucine and isoleucine biosynthesis; Lysine biosynthesis; Lysine degradation; Penicillin and cephalosporin biosynthesis; Arginine and proline metabolism; Carbapenem biosynthesis; Histidine metabolism; Tyrosine metabolism; Phenylalanine metabolism; Chlorocyclohexane and chlorobenzene degradation; Benzoate degradation; Fluorobenzoate degradation; Tryptophan metabolism; Phenylalanine, tyrosine and tryptophan biosynthesis; Novobiocin biosynthesis; Phenazine biosynthesis; beta-Alanine metabolism; Taurine and hypotaurine metabolism; Phosphonate and phosphinate metabolism; Selenocompound metabolism; Cyanoamino acid metabolism; D-Amino acid metabolism; Glutathione metabolism; Starch and sucrose metabolism; Amino sugar and nucleotide sugar metabolism; Streptomycin biosynthesis; O-Antigen nucleotide sugar biosynthesis; O-Antigen repeat unit biosynthesis; Exopolysaccharide biosynthesis; Peptidoglycan biosynthesis; Teichoic acid biosynthesis; Glycerolipid metabolism; Inositol phosphate metabolism; Glycerophospholipid metabolism; alpha-Linolenic acid metabolism; Pyruvate metabolism; Dioxin degradation; Xylene degradation; Toluene degradation; Chloroalkane and chloroalkene degradation; Naphthalene degradation; Aminobenzoate degradation; Glyoxylate and dicarboxylate metabolism; Nitrotoluene degradation; Propanoate metabolism; Butanoate metabolism; C5-Branched dibasic acid metabolism; One carbon pool by folate; Methane metabolism; Carbon fixation by Calvin cycle; Other carbon fixation pathways; Thiamine metabolism; Riboflavin metabolism; Vitamin B6 metabolism; Nicotinate and nicotinamide metabolism; Pantothenate and CoA biosynthesis; Biotin metabolism; Lipoic acid metabolism; Folate biosynthesis; Porphyrin metabolism; Terpenoid backbone biosynthesis; Pinene, camphor and geraniol degradation; Sesquiterpenoid and triterpenoid biosynthesis; Nitrogen metabolism; Sulfur metabolism; Caprolactam degradation; Biosynthesis of various antibiotics; Biosynthesis of various plant secondary metabolites
